# Lysine degradation - Limosilactobacillus reuteri TD1
KEGG pathway lrr00310
Organism: Limosilactobacillus reuteri TD1 (Prokaryotes > Bacteria > Bacilli > Limosilactobacillus)
Derived from the reference map by orthology, which does not show that the pathway is active here.
Class: Metabolism > Amino acid metabolism

## Reactions
- 5-Oxopentanoate <=> Glutarate. 5-Oxopentanoate + NAD+ + H2O <=> Glutarate + NADH + H+ (R02401, EC 1.2.1.20). Catalysed by succinate-semialdehyde dehydrogenase / glutarate-semialdehyde dehydrogenase: N134_00190.
- Acetoacetyl-CoA => Acetyl-CoA. 2 Acetyl-CoA <=> CoA + Acetoacetyl-CoA (R00238, EC 2.3.1.9). Catalysed by acetyl-CoA C-acetyltransferase: N134_00305.
- Enzyme N6-(dihydrolipoyl)lysine => Enzyme N6-(lipoyl)lysine. Enzyme N6-(dihydrolipoyl)lysine + NAD+ <=> Enzyme N6-(lipoyl)lysine + NADH + H+ (R07618, EC 1.8.1.4). Catalysed by dihydrolipoyl dehydrogenase: N134_03485.
